Frigoribacterium sp. Leaf164 (dtriadis/ModelSEEDpy): Terpenoid backbone biosynthesis
Organism: Frigoribacterium sp. Leaf164
14 reactions and 10 genes.
The model file names no subsystems; reactions are grouped by the subsystem or pathway that their identifiers have in BiGG, VMH, KEGG or MetaCyc, so a group may be only a fragment of its pathway.

reaction | equation | compartment | EC | gene rule | PMID
rxn03958_c0: 1-Deoxy-D-xylulose-5-phosphate isomeroreductase | NADP + 2-C-methyl-D-erythritol4-phosphate ⇌ NADPH + H+ + 1-deoxy-D-xylulose5-phosphate | cytosol | 1.1.1.267 | ASF82_RS04690 | -
rxn08352_c0: 1-hydroxy-2-methyl-2-(E)-butenyl 4-diphosphate reductase (dmpp) | NADH + H+ + 1-Hydroxy-2-methyl-2-butenyl 4-diphosphate → H2O + NAD + DMAPP | cytosol | 1.17.1.2 | ASF82_RS09980 | -
rxn00830_c0: Isopentenyl-diphosphate delta3-delta2-isomerase | Isopentenyldiphosphate ⇌ DMAPP | cytosol | 5.3.3.2 | ASF82_RS14895 | -
rxn01213_c0: Dimethylallyl-diphosphate:isopentenyl-diphosphate | Isopentenyldiphosphate + DMAPP → PPi + H+ + Geranyldiphosphate | cytosol | 2.5.1.1 | - | -
rxn16110_c0: geranyl-diphosphate:isopentenyl-diphosphate transtransferase (adding 7 isopentenyl units) | 7 Isopentenyldiphosphate + Geranyldiphosphate → 7 PPi + 7 H+ + Solanesyl diphosphate | cytosol | 2.5.1.84 | ASF82_RS02545 | -
rxn14126_c0: Z-farnesyl diphosphate synthase | Isopentenyldiphosphate + Geranyldiphosphate → PPi + H+ + (2Z,6E)-Farnesyl diphosphate | cytosol | 2.5.1.68 | ASF82_RS10025 | -
rxn16106_c0: (2Z,6E)-farnesyl-diphosphate:isopentenyl-diphosphate farnesylcistransferase (adding 7 isopentenyl units) | 7 Isopentenyldiphosphate + (2Z,6E)-Farnesyl diphosphate → 7 PPi + 7 H+ + (2Z,6Z,10Z,14Z,18Z,22Z,26Z,30Z,34E)-Decaprenyl diphosphate | cytosol | 2.5.1.86 | ASF82_RS05135 | -
rxn01466_c0: Geranyl-diphosphate:isopentenyl-diphosphate geranyltrans-transferase | Isopentenyldiphosphate + Geranyldiphosphate → PPi + H+ + Farnesyldiphosphate | cytosol | 2.5.1.10 | - | -
rxn01486_c0: trans,trans-Farnesyl-diphosphate:isopentenyl-diphosphate farnesyltranstransferase | Isopentenyldiphosphate + Farnesyldiphosphate → PPi + H+ + Geranylgeranyl diphosphate | cytosol | 2.5.1.29 | ASF82_RS06915 or ASF82_RS14900 | -
rxn04113_c0: isopentenyl-diphosphate:NAD(P)+ oxidoreductase | NADPH + H+ + 1-Hydroxy-2-methyl-2-butenyl 4-diphosphate → H2O + NADP + Isopentenyldiphosphate | cytosol | 1.17.1.2 | ASF82_RS09980 | -
rxn04308_c0: (2E,6E)-farnesyl-diphosphate:isopentenyl-diphosphate cistransferase (adding 8 isopentenyl units) | 7 Isopentenyldiphosphate + trans,trans,cis-Geranylgeranyl diphosphate → 7 PPi + 7 H+ + Bactoprenyl diphosphate | cytosol | 2.5.1.31 | - | -
rxn03907_c0: CTP: 2-C-Methyl-D-erythritol 4-phosphate cytidylyltransferase | CTP + 2-C-methyl-D-erythritol4-phosphate → PPi + 4--cytidine5-diphospho-2-C-methyl-D-erythritol | cytosol | 2.7.7.60 | - | -
rxn03908_c0: ATP:4-(Cytidine 5'-diphospho)-2-C-methyl-D-erythritol 2-phosphotransferase | ATP + 4--cytidine5-diphospho-2-C-methyl-D-erythritol → ADP + H+ + 2-phospho-4--cytidine5-diphospho-2-C-methyl-D-erythritol | cytosol | 2.7.1.148 | ASF82_RS10275 | -
rxn03910_c0: 2-Phospho-4-(cytidine 5'-diphospho)-2-C-methyl-D-erythritol CMP-lyase (cyclizing) | 2-phospho-4--cytidine5-diphospho-2-C-methyl-D-erythritol ⇌ CMP + 2-C-methyl-D-erythritol2-4-cyclodiphosphate | cytosol | 4.6.1.12 | ASF82_RS11260 | -

Genes: ASF82_RS06915, ASF82_RS14900, ASF82_RS04690, ASF82_RS14895, ASF82_RS11260, ASF82_RS10275, ASF82_RS09980, ASF82_RS02545, ASF82_RS05135, ASF82_RS10025